One subsystem of SRR9275195.asm1 (Gibbons-Lab/2021_microbiome_course_data), a genome-scale metabolic model of an organism or community that the file does not name: 28 reactions and 32 genes.
The model file names no subsystems; reactions are grouped by the subsystem or pathway that their identifiers have in BiGG, VMH, KEGG or MetaCyc, so a group may be only a fragment of its pathway.

1. Adenylosuccinate synthase, EC 6.3.4.4
   L-Aspartate + GTP + IMP -> N6-(1,2-Dicarboxyethyl)-AMP + GDP + 2 H+ + Phosphate  (cytosol)
   Genes: k141_21_131

2. Adenylsuccinate lyase, EC 4.3.2.2
   N6-(1,2-Dicarboxyethyl)-AMP <-> AMP + Fumarate  (cytosol)
   Genes: k141_20_69 or k141_45_99

3. Adenylosuccinate lyase, EC 4.3.2.2
   (S)-2-[5-Amino-1-(5-phospho-D-ribosyl)imidazole-4-carboxamido]succinate <-> 5-Amino-1-(5-Phospho-D-ribosyl)imidazole-4-carboxamide + Fumarate  (cytosol)
   Genes: k141_20_69 or k141_45_99

4. Phosphoribosylaminoimidazolecarboxamide formyltransferase, EC 2.1.2.3
   10-Formyltetrahydrofolate + 5-Amino-1-(5-Phospho-D-ribosyl)imidazole-4-carboxamide <-> 5-Formamido-1-(5-phospho-D-ribosyl)imidazole-4-carboxamide + 5,6,7,8-Tetrahydrofolate  (cytosol)
   Genes: k141_34_56

5. IMP cyclohydrolase, EC 2.1.2.3, 3.5.4.10
   H2O + IMP <-> 5-Formamido-1-(5-phospho-D-ribosyl)imidazole-4-carboxamide  (cytosol)
   Genes: k141_34_56

6. Phosphoribosylglycinamide formyltransferase, EC 2.1.2.2
   10-Formyltetrahydrofolate + N1-(5-Phospho-D-ribosyl)glycinamide <-> N2-Formyl-N1-(5-phospho-D-ribosyl)glycinamide + H+ + 5,6,7,8-Tetrahydrofolate  (cytosol)
   Genes: k141_45_146 or k141_45_165

7. Phosphoribosylformylglycinamidine synthase, EC 6.3.5.3
   ATP + N2-Formyl-N1-(5-phospho-D-ribosyl)glycinamide + L-Glutamine + H2O -> ADP + 2-(Formamido)-N1-(5-phospho-D-ribosyl)acetamidine + L-Glutamate + 2 H+ + Phosphate  (cytosol)
   Genes: k141_45_148

8. Phosphoribosylaminoimidazole synthase, EC 6.3.3.1
   ATP + 2-(Formamido)-N1-(5-phospho-D-ribosyl)acetamidine -> ADP + 5-amino-1-(5-phospho-D-ribosyl)imidazole + H+ + Phosphate  (cytosol)
   Genes: k141_45_164 or k141_45_165

9. Phosphoribosylaminoimidazole carboxylase, EC 6.3.4.18
   5-amino-1-(5-phospho-D-ribosyl)imidazole + ATP + Bicarbonate -> 5-phosphoribosyl-5-carboxyaminoimidazole + ADP + H+ + Phosphate  (cytosol)
   Genes: k141_45_171 or k141_45_172

10. Phosphoribosylaminoimidazole carboxylase (mutase rxn), EC 5.4.99.18
   5-amino-1-(5-phospho-D-ribosyl)imidazole-4-carboxylate <-> 5-phosphoribosyl-5-carboxyaminoimidazole  (cytosol)
   Genes: k141_45_172

11. Fumarate dependent DHORD, EC 1.3.98.1
   (S)-Dihydroorotate + Fumarate -> Orotate + Succinate  (cytosol)
   Genes: k141_35_44

12. Orotate phosphoribosyltransferase, EC 2.4.2.10
   Orotidine 5'-phosphate + Diphosphate <-> Orotate + 5-Phospho-alpha-D-ribose 1-diphosphate  (cytosol)
   Genes: k141_34_60 or k141_9_22

13. Glutamine phosphoribosyldiphosphate amidotransferase, EC 2.4.2.14
   L-Glutamine + H2O + 5-Phospho-alpha-D-ribose 1-diphosphate -> L-Glutamate + Diphosphate + 5-Phospho-beta-D-ribosylamine  (cytosol)
   Genes: k141_45_163

14. Phosphoribosylglycinamide synthase, EC 6.3.4.13
   ATP + Glycine + 5-Phospho-beta-D-ribosylamine <-> ADP + N1-(5-Phospho-D-ribosyl)glycinamide + H+ + Phosphate  (cytosol)
   Genes: k141_45_165

15. GAR transformylase-T, EC 2.1.2.-
   ATP + Formate + N1-(5-Phospho-D-ribosyl)glycinamide -> ADP + N2-Formyl-N1-(5-phospho-D-ribosyl)glycinamide + H+ + Phosphate  (cytosol)
   Genes: k141_45_146

16. Aspartate carbamoyltransferase, EC 2.1.3.2
   L-Aspartate + Carbamoyl phosphate -> N-Carbamoyl-L-aspartate + H+ + Phosphate  (cytosol)
   Genes: k141_11_35 or k141_9_16 or (k141_9_16 and k141_9_17)

17. Dihydroorotase, EC 3.5.2.3
   (S)-Dihydroorotate + H2O <-> N-Carbamoyl-L-aspartate + H+  (cytosol)
   Genes: k141_9_16 or k141_9_18

18. CTP synthase (glutamine), EC 6.3.4.2
   ATP + L-Glutamine + H2O + UTP -> ADP + CTP + L-Glutamate + 2 H+ + Phosphate  (cytosol)
   Genes: k141_51_61

19. Dihydoorotic acid dehydrogenase (quinone8)
   (S)-Dihydroorotate + Ubiquinone-8 -> Orotate + Ubiquinol-8  (cytosol)
   Genes: k141_35_44 or k141_9_21

20. Dihydroorotic acid (menaquinone-8)
   (S)-Dihydroorotate + Menaquinone 8 -> Menaquinol 8 + Orotate  (cytosol)
   Genes: k141_35_44 or k141_9_21 or (k141_9_20 and k141_9_21)

21. Dihydoorotic acid dehydrogenase  irreversible, EC 1.3.99.11
   (S)-Dihydroorotate + O2 -> Hydrogen peroxide + Orotate  (cytosol)
   Genes: k141_9_20 and k141_9_21

22. IMP dehydrogenase, EC 1.1.1.205
   H2O + IMP + Nicotinamide adenine dinucleotide -> H+ + Nicotinamide adenine dinucleotide - reduced + Xanthosine 5'-phosphate  (cytosol)
   Genes: k141_34_114 or k141_4_50 or (k141_34_114 and k141_4_50)

23. GMP synthase, EC 6.3.5.2
   ATP + Ammonium + Xanthosine 5'-phosphate -> AMP + GMP + 2 H+ + Diphosphate  (cytosol)
   Genes: k141_36_3 or k141_43_59

24. Guanylate kinase  GMPdATP, EC 2.7.4.8
   DATP + GMP <-> DADP + GDP  (cytosol)
   Genes: k141_11_37

25. GMP synthase, EC 6.3.5.2
   ATP + L-Glutamine + H2O + Xanthosine 5'-phosphate -> AMP + L-Glutamate + GMP + 2 H+ + Diphosphate  (cytosol)
   Genes: k141_36_3 or k141_43_59

26. Orotidine-5'-phosphate decarboxylase, EC 4.1.1.23
   H+ + Orotidine 5'-phosphate -> CO2 + UMP  (cytosol)
   Genes: k141_9_19 or k141_9_22

27. Phosphoribosylaminoimidazolesuccinocarboxamide synthase, EC 6.3.2.6
   5-amino-1-(5-phospho-D-ribosyl)imidazole-4-carboxylate + L-Aspartate + ATP -> (S)-2-[5-Amino-1-(5-phospho-D-ribosyl)imidazole-4-carboxamido]succinate + ADP + H+ + Phosphate  (cytosol)
   Genes: k141_45_147

28. YUMP synthetase
   Alpha-D-Ribose 5-phosphate + Uracil <-> H2O + Pseudouridine 5 phosphate  (cytosol)
   Genes: k141_10_31 or k141_34_53 or k141_35_2 or (k141_11_89 and k141_34_53)

Genes: k141_20_69, k141_45_99, k141_21_131, k141_34_56, k141_45_171, k141_45_172, k141_11_35, k141_9_16, k141_9_17, k141_51_61, k141_35_44, k141_9_21, k141_9_20, k141_9_18, k141_45_146, k141_45_165, k141_11_37, k141_45_163, k141_36_3, k141_43_59, k141_34_114, k141_4_50, k141_9_19, k141_9_22, k141_34_60, k141_45_164, k141_45_147, k141_45_148, k141_10_31, k141_34_53, k141_35_2, k141_11_89

Subsystem: Purine and Pyrimidine Biosynthesis